# Nucleotide metabolism - Aquifex aeolicus
KEGG pathway aae01232
Organism: Aquifex aeolicus (Prokaryotes > Bacteria > Aquificota > Aquifex)
The steps and any description are KEGG's general ones. This genome's genes are matched to them by orthology.
Class: Pathway map

[Deoxyribonucleotide biosynthesis, ADP/GDP/CDP/UDP => dATP/dGTP/dCTP/dUTP (module M00053, complete in this genome)]
1. ADP => dADP. dADP + Thioredoxin disulfide + H2O <=> Thioredoxin + ADP (R02017, EC 1.17.4.1). Catalysed by ribonucleoside-diphosphate reductase alpha chain: nrdA (aq_094); ribonucleoside-diphosphate reductase beta chain: nrdF (aq_1505).
2. dADP <=> dATP. ATP + dADP <=> ADP + dATP (R01137, EC 2.7.4.6). Catalysed by nucleoside-diphosphate kinase: ndk (aq_1590).
3. New starting compound: GDP => dGDP. dGDP + Thioredoxin disulfide + H2O <=> GDP + Thioredoxin (R02019, EC 1.17.4.1). Catalysed by ribonucleoside-diphosphate reductase alpha chain: nrdA; ribonucleoside-diphosphate reductase beta chain: nrdF.
4. dGDP <=> dGTP. ATP + dGDP <=> ADP + dGTP (R01857, EC 2.7.4.6). Catalysed by nucleoside-diphosphate kinase: ndk.
5. New starting compound: CDP => dCDP. dCDP + Thioredoxin disulfide + H2O <=> Thioredoxin + CDP (R02024, EC 1.17.4.1). Catalysed by ribonucleoside-diphosphate reductase alpha chain: nrdA; ribonucleoside-diphosphate reductase beta chain: nrdF.
6. dCDP <=> dCTP. ATP + dCDP <=> ADP + dCTP (R02326, EC 2.7.4.6). Catalysed by nucleoside-diphosphate kinase: ndk.
7. New starting compound: UDP <=> dUDP. dUDP + Thioredoxin disulfide + H2O <=> Thioredoxin + UDP (R02018, EC 1.17.4.1). Catalysed by ribonucleoside-diphosphate reductase alpha chain: nrdA; ribonucleoside-diphosphate reductase beta chain: nrdF.
8. dUDP <=> dUTP. ATP + dUDP <=> ADP + dUTP (R02331, EC 2.7.4.6). Catalysed by nucleoside-diphosphate kinase: ndk.

[Pyrimidine deoxyribonucleotide biosynthesis, UDP => dTTP (module M00938, complete in this genome)]
1. UDP <=> dUDP. Reaction R02018 (nrdA, nrdF), as in step 7 of module M00053.
2. dUDP <=> dUTP. Reaction R02331 (ndk), as in step 8 of module M00053.
3. dUTP => dUMP. dUTP + H2O <=> dUMP + Diphosphate (R02100, EC 3.6.1.23). Catalysed by dUTP diphosphatase: dut (aq_220).
4. dUMP => dTMP. 5,10-Methylenetetrahydrofolate + dUMP + NADPH + H+ <=> Tetrahydrofolate + dTMP + NADP+ (R06613, EC 2.1.1.148). Catalysed by thymidylate synthase (FAD): thy (aq_640).
5. dTMP => dTDP. ATP + dTMP <=> ADP + dTDP (R02094, EC 2.7.4.9). Catalysed by dTMP kinase: tmk (aq_969).
6. dTDP <=> dTTP. ATP + dTDP <=> ADP + dTTP (R02093, EC 2.7.4.6). Catalysed by nucleoside-diphosphate kinase: ndk.

[Pyrimidine ribonucleotide biosynthesis, UMP => UDP/UTP,CDP/CTP (module M00052, complete in this genome)]
1. UMP <=> UDP. ATP + UMP <=> ADP + UDP (R00158, EC 2.7.4.22). Catalysed by uridylate kinase: pyrH (aq_713).
2. UDP <=> UTP. ATP + UDP <=> ADP + UTP (R00156, EC 2.7.4.6). Catalysed by nucleoside-diphosphate kinase: ndk.
3. UTP => CTP. ATP + UTP + Ammonia <=> ADP + Orthophosphate + CTP (R00571, EC 6.3.4.2). Catalysed by CTP synthase: pyrG (aq_1334). Alternatively: ATP + UTP + L-Glutamine + H2O <=> ADP + Orthophosphate + CTP + L-Glutamate (R00573, EC 6.3.4.2). Catalysed by CTP synthase: pyrG.
4. CTP <=> CDP. ATP + CDP <=> ADP + CTP (R00570, EC 2.7.4.6). Catalysed by nucleoside-diphosphate kinase: ndk.

[Adenine ribonucleotide biosynthesis, IMP => ADP,ATP (module M00049, complete in this genome)]
1. IMP => N6-(1,2-Dicarboxyethyl)-AMP. GTP + IMP + L-Aspartate <=> GDP + Orthophosphate + N6-(1,2-Dicarboxyethyl)-AMP (R01135, EC 6.3.4.4). Catalysed by adenylosuccinate synthase: purA (aq_1290).
2. N6-(1,2-Dicarboxyethyl)-AMP => AMP. N6-(1,2-Dicarboxyethyl)-AMP <=> Fumarate + AMP (R01083, EC 4.3.2.2). Catalysed by adenylosuccinate lyase: purB (aq_597).
3. AMP <=> ADP. ATP + AMP <=> 2 ADP (R00127, EC 2.7.4.3). Catalysed by adenylate kinase: kad (aq_078).
4. ADP <=> ATP. ATP + NDP <=> ADP + Nucleoside triphosphate (R00331, EC 2.7.4.6). Catalysed by nucleoside-diphosphate kinase: ndk.

[Guanine ribonucleotide biosynthesis, IMP => GDP,GTP (module M00050, partly present)]
1. IMP => Xanthosine 5'-phosphate. IMP + NAD+ + H2O <=> Xanthosine 5'-phosphate + NADH + H+ (R01130, EC 1.1.1.205). Catalysed by IMP dehydrogenase: guaB (aq_2023).
2. Xanthosine 5'-phosphate => GMP. ATP + Xanthosine 5'-phosphate + Ammonia <=> AMP + Diphosphate + GMP (R01230, EC 6.3.5.2). Catalysed by GMP synthase (glutamine-hydrolysing): guaA (aq_236). Alternatively: ATP + Xanthosine 5'-phosphate + L-Glutamine + H2O <=> AMP + Diphosphate + GMP + L-Glutamate (R01231, EC 6.3.5.2). Catalysed by GMP synthase (glutamine-hydrolysing): guaA.
3. GMP <=> GDP. Reaction R00332. No gene is listed for this step.
4. GDP <=> GTP. ATP + GDP <=> ADP + GTP (R00330, EC 2.7.4.6). Catalysed by nucleoside-diphosphate kinase: ndk.

[Adenine ribonucleotide degradation, AMP => Urate (module M00958, partly present)]
1. AMP => IMP. Reaction R00181. No gene is listed for this step.
2. IMP => Inosine. IMP + H2O <=> Inosine + Orthophosphate (R01126, EC 3.1.3.5). Catalysed by 5'/3'-nucleotidase: surE (aq_832).
3. From the substrate of step 1: AMP => Adenosine. AMP + H2O <=> Adenosine + Orthophosphate (R00183, EC 3.1.3.5). Catalysed by 5'/3'-nucleotidase: surE.
4. Adenosine => Inosine. Adenosine + H2O <=> Inosine + Ammonia (R01560, EC 3.5.4.4). Catalysed by purine-nucleoside/S-methyl-5'-thioadenosine phosphorylase / adenosine deaminase: aq_167.
5. Inosine <=> Hypoxanthine. Inosine + Orthophosphate <=> Hypoxanthine + alpha-D-Ribose 1-phosphate (R01863, EC 2.4.2.1). Catalysed by purine-nucleoside/S-methyl-5'-thioadenosine phosphorylase / adenosine deaminase: aq_167.
6. Hypoxanthine => Xanthine. Reaction R01768 or R01769. No gene is listed for this step.
7. Xanthine => Urate. Reaction R02103 or R02107. No gene is listed for this step.

[Guanine ribonucleotide degradation, GMP => Urate (module M00959, partly present)]
1. GMP => Guanosine. GMP + H2O <=> Guanosine + Orthophosphate (R01227, EC 3.1.3.5). Catalysed by 5'/3'-nucleotidase: surE.
2. Guanosine <=> Guanine. Guanosine + Orthophosphate <=> Guanine + alpha-D-Ribose 1-phosphate (R02147, EC 2.4.2.1). Catalysed by purine-nucleoside/S-methyl-5'-thioadenosine phosphorylase / adenosine deaminase: aq_167.
3. Guanine => Xanthine. Reaction R01676. No gene is listed for this step.
4. Xanthine => Urate. Reaction R02103 or R02107. No gene is listed for this step.

[Further reactions]
- Hypoxanthine => IMP. IMP + Diphosphate <=> Hypoxanthine + 5-Phospho-alpha-D-ribose 1-diphosphate (R01132, EC 2.4.2.8). Catalysed by hypoxanthine phosphoribosyltransferase: hpt (aq_544).
- dGMP => Deoxyguanosine. dGMP + H2O <=> Deoxyguanosine + Orthophosphate (R01968, EC 3.1.3.5). Catalysed by 5'/3'-nucleotidase: surE.
- Guanine => GMP. GMP + Diphosphate <=> Guanine + 5-Phospho-alpha-D-ribose 1-diphosphate (R01229, EC 2.4.2.8). Catalysed by hypoxanthine phosphoribosyltransferase: hpt.
- Uracil => UMP. UMP + Diphosphate <=> Uracil + 5-Phospho-alpha-D-ribose 1-diphosphate (R00966, EC 2.4.2.9). Catalysed by uracil phosphoribosyltransferase: uraP (aq_2163).
- UMP => Uridine. UMP + H2O <=> Uridine + Orthophosphate (R00963, EC 3.1.3.5). Catalysed by 5'/3'-nucleotidase: surE.
- CMP => Cytidine. CMP + H2O <=> Cytidine + Orthophosphate (R00511, EC 3.1.3.5). Catalysed by 5'/3'-nucleotidase: surE.
- CMP <=> CDP. ATP + CMP <=> ADP + CDP (R00512, EC 2.7.4.25). Catalysed by CMP/dCMP kinase: cmk (aq_2153).
- dUMP => dUDP. ATP + dUMP <=> ADP + dUDP (R02098, EC 2.7.4.9). Catalysed by dTMP kinase: tmk.
- dUMP => Deoxyuridine. dUMP + H2O <=> Deoxyuridine + Orthophosphate (R02102, EC 3.1.3.5). Catalysed by 5'/3'-nucleotidase: surE.
- dCMP => Deoxycytidine. dCMP + H2O <=> Deoxycytidine + Orthophosphate (R01664, EC 3.1.3.5). Catalysed by 5'/3'-nucleotidase: surE.
- dCMP <=> dCDP. ATP + dCMP <=> ADP + dCDP (R01665, EC 2.7.4.25). Catalysed by CMP/dCMP kinase: cmk.
- dCTP => dUTP. dCTP + H2O <=> dUTP + Ammonia (R02325, EC 3.5.4.13). Catalysed by dCTP deaminase: dcd (aq_1607).
- dTMP => Thymidine. dTMP + H2O <=> Thymidine + Orthophosphate (R01569, EC 3.1.3.5). Catalysed by 5'/3'-nucleotidase: surE.
- dTTP => dTMP. dTTP + H2O <=> dTMP + Diphosphate (R11323, EC 3.6.1.9, 3.6.1.-). Catalysed by nucleoside triphosphate diphosphatase: aq_342; nucleoside triphosphate pyrophosphatase: maf (aq_1718).
- Adenosine <=> Adenine. Adenosine + Orthophosphate <=> Adenine + alpha-D-Ribose 1-phosphate (R01561, EC 2.4.2.1). Catalysed by purine-nucleoside/S-methyl-5'-thioadenosine phosphorylase / adenosine deaminase: aq_167.
- Xanthine => Xanthosine 5'-phosphate. Xanthosine 5'-phosphate + Diphosphate <=> Xanthine + 5-Phospho-alpha-D-ribose 1-diphosphate (R02142, EC 2.4.2.8). Catalysed by hypoxanthine phosphoribosyltransferase: hpt.
- Xanthosine 5'-phosphate => Xanthosine. Xanthosine 5'-phosphate + H2O <=> Xanthosine + Orthophosphate (R02719, EC 3.1.3.5). Catalysed by 5'/3'-nucleotidase: surE.
- ATP => ADP. ATP + H2O <=> ADP + Orthophosphate (R00086, EC 3.6.1.15). Catalysed by nucleoside-triphosphatase: aq_1292.
- ATP => AMP. ATP + H2O <=> AMP + Diphosphate (R00087, EC 3.6.1.9). Catalysed by nucleoside triphosphate diphosphatase: aq_342.
- GTP => GMP. GTP + H2O <=> GMP + Diphosphate (R00426, EC 3.6.1.9). Catalysed by nucleoside triphosphate diphosphatase: aq_342.
- UTP => UMP. UTP + H2O <=> UMP + Diphosphate (R00662, EC 3.6.1.9, 3.6.1.-). Catalysed by nucleoside triphosphate diphosphatase: aq_342; nucleoside triphosphate pyrophosphatase: maf.
- CTP => CMP. CTP + H2O <=> CMP + Diphosphate (R00515, EC 3.6.1.9, 3.6.1.-). Catalysed by nucleoside triphosphate diphosphatase: aq_342; nucleoside triphosphate pyrophosphatase: maf.
- XTP => Xanthosine 5'-phosphate. XTP + H2O <=> Xanthosine 5'-phosphate + Diphosphate (R02720, EC 3.6.1.66). Catalysed by XTP/dITP diphosphohydrolase: aq_202.
- dIDP <=> dITP. ATP + dIDP <=> ADP + dITP (R03530, EC 2.7.4.6). Catalysed by nucleoside-diphosphate kinase: ndk.
- dITP => 2'-Deoxyinosine 5'-phosphate. dITP + H2O <=> 2'-Deoxyinosine 5'-phosphate + Diphosphate (R03531, EC 3.6.1.66). Catalysed by XTP/dITP diphosphohydrolase: aq_202.
- 2'-Deoxyinosine 5'-phosphate => Deoxyinosine. 2'-Deoxyinosine 5'-phosphate + H2O <=> Deoxyinosine + Orthophosphate (R12958, EC 3.1.3.5). Catalysed by 5'/3'-nucleotidase: surE.
- IDP <=> ITP. ATP + IDP <=> ADP + ITP (R00722, EC 2.7.4.6). Catalysed by nucleoside-diphosphate kinase: ndk.
- dAMP <=> dADP. ATP + dAMP <=> ADP + dADP (R01547, EC 2.7.4.3). Catalysed by adenylate kinase: kad.
- dAMP => Deoxyadenosine. dAMP + H2O <=> Deoxyadenosine + Orthophosphate (R02088, EC 3.1.3.5). Catalysed by 5'/3'-nucleotidase: surE.

[Modules complete in this genome]
- Adenine ribonucleotide biosynthesis, IMP => ADP,ATP (M00049)
- Pyrimidine ribonucleotide biosynthesis, UMP => UDP/UTP,CDP/CTP (M00052)
- Deoxyribonucleotide biosynthesis, ADP/GDP/CDP/UDP => dATP/dGTP/dCTP/dUTP (M00053)
- Pyrimidine deoxyribonucleotide biosynthesis, UDP => dTTP (M00938)
